Pathway: Metabolic pathways - Bacillus subtilis XF-1 (part 1 of 7)
KEGG pathway bsx01100
Organism: Bacillus subtilis XF-1 (Prokaryotes > Bacteria > Bacilli > Bacillus)
Derived from the reference map by orthology, which does not show that the pathway is active here.
Class: Pathway map

[Fatty acid biosynthesis, elongation (module M00083, complete in this genome)]
(1) Acetyl-[acyl-carrier protein] + Malonyl-[acyl-carrier protein] <=> Acetoacetyl-[acp]. Acetyl-[acyl-carrier protein] + Malonyl-[acyl-carrier protein] <=> Acetoacetyl-[acp] + CO2 + Acyl-carrier protein (R04355, EC 2.3.1.179). Catalysed by 3-oxoacyl-[acyl-carrier-protein] synthase II: fabF (C663_1161).
(2) Acetoacetyl-[acp] <=> (3R)-3-Hydroxybutanoyl-[acyl-carrier protein]. (3R)-3-Hydroxybutanoyl-[acyl-carrier protein] + NADP+ <=> Acetoacetyl-[acp] + NADPH + H+ (R04533, EC 1.1.1.100). Catalysed by 3-oxoacyl-[acyl-carrier protein] reductase: fabG (C663_1635), ymfI (C663_1731), ytkK (C663_2789), yusR (C663_3153), yvaG (C663_3230).
(3) (3R)-3-Hydroxybutanoyl-[acyl-carrier protein] <=> But-2-enoyl-[acyl-carrier protein]. (3R)-3-Hydroxybutanoyl-[acyl-carrier protein] <=> But-2-enoyl-[acyl-carrier protein] + H2O (R04428, EC 4.2.1.59). Catalysed by 3-hydroxyacyl-[acyl-carrier-protein] dehydratase: fabZ (C663_3532).
(4) But-2-enoyl-[acyl-carrier protein] <=> Butyryl-[acp]. Butyryl-[acp] + NAD+ <=> But-2-enoyl-[acyl-carrier protein] + NADH + H+ (R04429, EC 1.3.1.9). Catalysed by enoyl-[acyl-carrier protein] reductase I: fabI (C663_1200). Alternatively: Butyryl-[acp] + NADP+ <=> But-2-enoyl-[acyl-carrier protein] + NADPH + H+ (R04430, EC 1.3.1.10, 1.3.1.104). Catalysed by enoyl-[acyl-carrier protein] reductase I: fabI; enoyl-[acyl-carrier protein] reductase III: fabL (C663_0887).
(5) Butyryl-[acp] + Malonyl-[acyl-carrier protein] <=> 3-Oxohexanoyl-[acp]. Butyryl-[acp] + Malonyl-[acyl-carrier protein] <=> 3-Oxohexanoyl-[acp] + CO2 + Acyl-carrier protein (R04952, EC 2.3.1.179). Catalysed by 3-oxoacyl-[acyl-carrier-protein] synthase II: fabF.
(6) 3-Oxohexanoyl-[acp] <=> (3R)-3-Hydroxyhexanoyl-[acyl-carrier protein]. (3R)-3-Hydroxyhexanoyl-[acyl-carrier protein] + NADP+ <=> 3-Oxohexanoyl-[acp] + NADPH + H+ (R04953, EC 1.1.1.100). Catalysed by 3-oxoacyl-[acyl-carrier protein] reductase: fabG, ymfI, ytkK, yusR, yvaG.
(7) (3R)-3-Hydroxyhexanoyl-[acyl-carrier protein] <=> trans-Hex-2-enoyl-[acp]. (3R)-3-Hydroxyhexanoyl-[acyl-carrier protein] <=> trans-Hex-2-enoyl-[acp] + H2O (R04954, EC 4.2.1.59). Catalysed by 3-hydroxyacyl-[acyl-carrier-protein] dehydratase: fabZ.
(8) trans-Hex-2-enoyl-[acp] <=> Hexanoyl-[acp]. Hexanoyl-[acp] + NAD+ <=> trans-Hex-2-enoyl-[acp] + NADH + H+ (R04955, EC 1.3.1.9). Catalysed by enoyl-[acyl-carrier protein] reductase I: fabI. Alternatively: Hexanoyl-[acp] + NADP+ <=> trans-Hex-2-enoyl-[acp] + NADPH + H+ (R04956, EC 1.3.1.10, 1.3.1.104). Catalysed by enoyl-[acyl-carrier protein] reductase I: fabI; enoyl-[acyl-carrier protein] reductase III: fabL.
(9) Hexanoyl-[acp] + Malonyl-[acyl-carrier protein] <=> 3-Oxooctanoyl-[acp]. Hexanoyl-[acp] + Malonyl-[acyl-carrier protein] <=> 3-Oxooctanoyl-[acp] + CO2 + Acyl-carrier protein (R04957, EC 2.3.1.179). Catalysed by 3-oxoacyl-[acyl-carrier-protein] synthase II: fabF.
(10) 3-Oxooctanoyl-[acp] <=> (3R)-3-Hydroxyoctanoyl-[acyl-carrier protein]. (3R)-3-Hydroxyoctanoyl-[acyl-carrier protein] + NADP+ <=> 3-Oxooctanoyl-[acp] + NADPH + H+ (R04536, EC 1.1.1.100). Catalysed by 3-oxoacyl-[acyl-carrier protein] reductase: fabG, ymfI, ytkK, yusR, yvaG.
(11) (3R)-3-Hydroxyoctanoyl-[acyl-carrier protein] <=> trans-Oct-2-enoyl-[acp]. (3R)-3-Hydroxyoctanoyl-[acyl-carrier protein] <=> trans-Oct-2-enoyl-[acp] + H2O (R04537, EC 4.2.1.59). Catalysed by 3-hydroxyacyl-[acyl-carrier-protein] dehydratase: fabZ.
(12) trans-Oct-2-enoyl-[acp] <=> Octanoyl-[acp]. Octanoyl-[acp] + NAD+ <=> trans-Oct-2-enoyl-[acp] + NADH + H+ (R04958, EC 1.3.1.9). Catalysed by enoyl-[acyl-carrier protein] reductase I: fabI. Alternatively: Octanoyl-[acp] + NADP+ <=> trans-Oct-2-enoyl-[acp] + NADPH + H+ (R04959, EC 1.3.1.10, 1.3.1.104). Catalysed by enoyl-[acyl-carrier protein] reductase I: fabI; enoyl-[acyl-carrier protein] reductase III: fabL.
(13) Octanoyl-[acp] + Malonyl-[acyl-carrier protein] <=> 3-Oxodecanoyl-[acp]. Octanoyl-[acp] + Malonyl-[acyl-carrier protein] <=> 3-Oxodecanoyl-[acp] + CO2 + Acyl-carrier protein (R04960, EC 2.3.1.179). Catalysed by 3-oxoacyl-[acyl-carrier-protein] synthase II: fabF.
(14) 3-Oxodecanoyl-[acp] <=> (3R)-3-Hydroxydecanoyl-[acyl-carrier protein]. (3R)-3-Hydroxydecanoyl-[acyl-carrier protein] + NADP+ <=> 3-Oxodecanoyl-[acp] + NADPH (R04534, EC 1.1.1.100). Catalysed by 3-oxoacyl-[acyl-carrier protein] reductase: fabG, ymfI, ytkK, yusR, yvaG.
(15) (3R)-3-Hydroxydecanoyl-[acyl-carrier protein] <=> trans-Dec-2-enoyl-[acp]. (3R)-3-Hydroxydecanoyl-[acyl-carrier protein] <=> trans-Dec-2-enoyl-[acp] + H2O (R04535, EC 4.2.1.59). Catalysed by 3-hydroxyacyl-[acyl-carrier-protein] dehydratase: fabZ.
(16) trans-Dec-2-enoyl-[acp] <=> Decanoyl-[acp]. Decanoyl-[acp] + NAD+ <=> trans-Dec-2-enoyl-[acp] + NADH + H+ (R04961, EC 1.3.1.9). Catalysed by enoyl-[acyl-carrier protein] reductase I: fabI. Alternatively: Decanoyl-[acp] + NADP+ <=> trans-Dec-2-enoyl-[acp] + NADPH + H+ (R04962, EC 1.3.1.10, 1.3.1.104). Catalysed by enoyl-[acyl-carrier protein] reductase I: fabI; enoyl-[acyl-carrier protein] reductase III: fabL.
(17) Decanoyl-[acp] + Malonyl-[acyl-carrier protein] <=> 3-Oxododecanoyl-[acp]. Decanoyl-[acp] + Malonyl-[acyl-carrier protein] <=> 3-Oxododecanoyl-[acp] + CO2 + Acyl-carrier protein (R04963, EC 2.3.1.179). Catalysed by 3-oxoacyl-[acyl-carrier-protein] synthase II: fabF.
(18) 3-Oxododecanoyl-[acp] <=> (3R)-3-Hydroxydodecanoyl-[acyl-carrier protein]. (3R)-3-Hydroxydodecanoyl-[acyl-carrier protein] + NADP+ <=> 3-Oxododecanoyl-[acp] + NADPH + H+ (R04964, EC 1.1.1.100). Catalysed by 3-oxoacyl-[acyl-carrier protein] reductase: fabG, ymfI, ytkK, yusR, yvaG.
(19) (3R)-3-Hydroxydodecanoyl-[acyl-carrier protein] <=> trans-Dodec-2-enoyl-[acp]. (3R)-3-Hydroxydodecanoyl-[acyl-carrier protein] <=> trans-Dodec-2-enoyl-[acp] + H2O (R04965, EC 4.2.1.59). Catalysed by 3-hydroxyacyl-[acyl-carrier-protein] dehydratase: fabZ.
(20) trans-Dodec-2-enoyl-[acp] <=> Dodecanoyl-[acyl-carrier protein]. Dodecanoyl-[acyl-carrier protein] + NAD+ <=> trans-Dodec-2-enoyl-[acp] + NADH + H+ (R04724, EC 1.3.1.9). Catalysed by enoyl-[acyl-carrier protein] reductase I: fabI. Alternatively: Dodecanoyl-[acyl-carrier protein] + NADP+ <=> trans-Dodec-2-enoyl-[acp] + NADPH + H+ (R04725, EC 1.3.1.10, 1.3.1.104). Catalysed by enoyl-[acyl-carrier protein] reductase I: fabI; enoyl-[acyl-carrier protein] reductase III: fabL.
(21) Dodecanoyl-[acyl-carrier protein] + Malonyl-[acyl-carrier protein] <=> 3-Oxotetradecanoyl-[acp]. Dodecanoyl-[acyl-carrier protein] + Malonyl-[acyl-carrier protein] <=> 3-Oxotetradecanoyl-[acp] + CO2 + Acyl-carrier protein (R04726, EC 2.3.1.179). Catalysed by 3-oxoacyl-[acyl-carrier-protein] synthase II: fabF.
(22) 3-Oxotetradecanoyl-[acp] <=> (3R)-3-Hydroxytetradecanoyl-[acyl-carrier protein]. (3R)-3-Hydroxytetradecanoyl-[acyl-carrier protein] + NADP+ <=> 3-Oxotetradecanoyl-[acp] + NADPH + H+ (R04566, EC 1.1.1.100). Catalysed by 3-oxoacyl-[acyl-carrier protein] reductase: fabG, ymfI, ytkK, yusR, yvaG.
(23) (3R)-3-Hydroxytetradecanoyl-[acyl-carrier protein] <=> trans-Tetradec-2-enoyl-[acp]. (3R)-3-Hydroxytetradecanoyl-[acyl-carrier protein] <=> trans-Tetradec-2-enoyl-[acp] + H2O (R04568, EC 4.2.1.59). Catalysed by 3-hydroxyacyl-[acyl-carrier-protein] dehydratase: fabZ.
(24) trans-Tetradec-2-enoyl-[acp] <=> Tetradecanoyl-[acp]. Tetradecanoyl-[acp] + NAD+ <=> trans-Tetradec-2-enoyl-[acp] + NADH + H+ (R04966, EC 1.3.1.9). Catalysed by enoyl-[acyl-carrier protein] reductase I: fabI. Alternatively: Tetradecanoyl-[acp] + NADP+ <=> trans-Tetradec-2-enoyl-[acp] + NADPH + H+ (R04967, EC 1.3.1.10, 1.3.1.104). Catalysed by enoyl-[acyl-carrier protein] reductase I: fabI; enoyl-[acyl-carrier protein] reductase III: fabL.
(25) Tetradecanoyl-[acp] + Malonyl-[acyl-carrier protein] <=> 3-Oxohexadecanoyl-[acp]. Tetradecanoyl-[acp] + Malonyl-[acyl-carrier protein] <=> 3-Oxohexadecanoyl-[acp] + CO2 + Acyl-carrier protein (R04968, EC 2.3.1.179). Catalysed by 3-oxoacyl-[acyl-carrier-protein] synthase II: fabF.
(26) 3-Oxohexadecanoyl-[acp] <=> (3R)-3-Hydroxypalmitoyl-[acyl-carrier protein]. (3R)-3-Hydroxypalmitoyl-[acyl-carrier protein] + NADP+ <=> 3-Oxohexadecanoyl-[acp] + NADPH + H+ (R04543, EC 1.1.1.100). Catalysed by 3-oxoacyl-[acyl-carrier protein] reductase: fabG, ymfI, ytkK, yusR, yvaG.
(27) (3R)-3-Hydroxypalmitoyl-[acyl-carrier protein] <=> trans-Hexadec-2-enoyl-[acp]. (3R)-3-Hydroxypalmitoyl-[acyl-carrier protein] <=> trans-Hexadec-2-enoyl-[acp] + H2O (R04544, EC 4.2.1.59). Catalysed by 3-hydroxyacyl-[acyl-carrier-protein] dehydratase: fabZ.
(28) trans-Hexadec-2-enoyl-[acp] <=> Hexadecanoyl-[acp]. Hexadecanoyl-[acp] + NAD+ <=> trans-Hexadec-2-enoyl-[acp] + NADH + H+ (R04969, EC 1.3.1.9). Catalysed by enoyl-[acyl-carrier protein] reductase I: fabI. Alternatively: Hexadecanoyl-[acp] + NADP+ <=> trans-Hexadec-2-enoyl-[acp] + NADPH + H+ (R04970, EC 1.3.1.10, 1.3.1.104). Catalysed by enoyl-[acyl-carrier protein] reductase I: fabI; enoyl-[acyl-carrier protein] reductase III: fabL.

[De novo purine biosynthesis, PRPP + glutamine => IMP (module M00048, complete in this genome)]
(1) 5-Phospho-alpha-D-ribose 1-diphosphate + L-Glutamine <=> 5-Phosphoribosylamine. 5-Phosphoribosylamine + Diphosphate + L-Glutamate <=> L-Glutamine + 5-Phospho-alpha-D-ribose 1-diphosphate + H2O (R01072, EC 2.4.2.14). Catalysed by amidophosphoribosyltransferase: purF (C663_0671).
(2) 5-Phosphoribosylamine <=> 5'-Phosphoribosylglycinamide. ATP + 5-Phosphoribosylamine + Glycine <=> ADP + Orthophosphate + 5'-Phosphoribosylglycinamide (R04144, EC 6.3.4.13). Catalysed by phosphoribosylamine---glycine ligase: purD (C663_0675).
(3) 5'-Phosphoribosylglycinamide <=> 5'-Phosphoribosyl-N-formylglycinamide. 10-Formyltetrahydrofolate + 5'-Phosphoribosylglycinamide <=> Tetrahydrofolate + 5'-Phosphoribosyl-N-formylglycinamide (R04325, EC 2.1.2.2). Catalysed by phosphoribosylglycinamide formyltransferase 1: purN (C663_0673). Alternatively: Formate + ATP + 5'-Phosphoribosylglycinamide <=> ADP + Orthophosphate + 5'-Phosphoribosyl-N-formylglycinamide (R06974, EC 6.3.1.21). Catalysed by phosphoribosylglycinamide formyltransferase 2: purT (C663_0211).
(4) 5'-Phosphoribosyl-N-formylglycinamide <=> 2-(Formamido)-N1-(5'-phosphoribosyl)acetamidine. ATP + 5'-Phosphoribosyl-N-formylglycinamide + L-Glutamine + H2O <=> ADP + Orthophosphate + 2-(Formamido)-N1-(5'-phosphoribosyl)acetamidine + L-Glutamate (R04463, EC 6.3.5.3). Catalysed by phosphoribosylformylglycinamidine synthase subunit PurS: yexA (C663_0668); phosphoribosylformylglycinamidine synthase subunit PurQ / glutaminase: purQ (C663_0669); phosphoribosylformylglycinamidine synthase subunit PurL: purL (C663_0670).
(5) 2-(Formamido)-N1-(5'-phosphoribosyl)acetamidine <=> Aminoimidazole ribotide. ATP + 2-(Formamido)-N1-(5'-phosphoribosyl)acetamidine <=> ADP + Orthophosphate + Aminoimidazole ribotide (R04208, EC 6.3.3.1). Catalysed by phosphoribosylformylglycinamidine cyclo-ligase: purM (C663_0672).
(6) Aminoimidazole ribotide <=> 5-Carboxyamino-1-(5-phospho-D-ribosyl)imidazole. ATP + Aminoimidazole ribotide + HCO3- <=> ADP + Orthophosphate + 5-Carboxyamino-1-(5-phospho-D-ribosyl)imidazole (R07404, EC 6.3.4.18). Catalysed by 5-(carboxyamino)imidazole ribonucleotide synthase: purK (C663_0665).
(7) 5-Carboxyamino-1-(5-phospho-D-ribosyl)imidazole <=> 1-(5-Phospho-D-ribosyl)-5-amino-4-imidazolecarboxylate (R07405, EC 5.4.99.18). Catalysed by 5-(carboxyamino)imidazole ribonucleotide mutase: purE (C663_0664).
(8) 1-(5-Phospho-D-ribosyl)-5-amino-4-imidazolecarboxylate <=> 1-(5'-Phosphoribosyl)-5-amino-4-(N-succinocarboxamide)-imidazole. ATP + 1-(5-Phospho-D-ribosyl)-5-amino-4-imidazolecarboxylate + L-Aspartate <=> ADP + Orthophosphate + 1-(5'-Phosphoribosyl)-5-amino-4-(N-succinocarboxamide)-imidazole (R04591, EC 6.3.2.6). Catalysed by phosphoribosylaminoimidazole-succinocarboxamide synthase: purC (C663_0667).
(9) 1-(5'-Phosphoribosyl)-5-amino-4-(N-succinocarboxamide)-imidazole <=> 1-(5'-Phosphoribosyl)-5-amino-4-imidazolecarboxamide. 1-(5'-Phosphoribosyl)-5-amino-4-(N-succinocarboxamide)-imidazole <=> Fumarate + 1-(5'-Phosphoribosyl)-5-amino-4-imidazolecarboxamide (R04559, EC 4.3.2.2). Catalysed by adenylosuccinate lyase: purB (C663_0666).
(10) 1-(5'-Phosphoribosyl)-5-amino-4-imidazolecarboxamide <=> 1-(5'-Phosphoribosyl)-5-formamido-4-imidazolecarboxamide. 10-Formyltetrahydrofolate + 1-(5'-Phosphoribosyl)-5-amino-4-imidazolecarboxamide <=> Tetrahydrofolate + 1-(5'-Phosphoribosyl)-5-formamido-4-imidazolecarboxamide (R04560, EC 2.1.2.3). Catalysed by phosphoribosylaminoimidazolecarboxamide formyltransferase / IMP cyclohydrolase: purH (C663_0674).
(11) 1-(5'-Phosphoribosyl)-5-formamido-4-imidazolecarboxamide <=> IMP. IMP + H2O <=> 1-(5'-Phosphoribosyl)-5-formamido-4-imidazolecarboxamide (R01127, EC 3.5.4.10). Catalysed by phosphoribosylaminoimidazolecarboxamide formyltransferase / IMP cyclohydrolase: purH.

[Pentose phosphate pathway (Pentose phosphate cycle) (module M00004, complete in this genome)]
(1) beta-D-Glucose 6-phosphate <=> D-Glucono-1,5-lactone 6-phosphate. beta-D-Glucose 6-phosphate + NADP+ <=> D-Glucono-1,5-lactone 6-phosphate + NADPH + H+ (R02736, EC 1.1.1.363, 1.1.1.49). Catalysed by glucose-6-phosphate 1-dehydrogenase: zwf (C663_2266). Alternatively: beta-D-Glucose 6-phosphate + NAD+ <=> D-Glucono-1,5-lactone 6-phosphate + NADH + H+ (R10907, EC 1.1.1.363). Catalysed by glucose-6-phosphate 1-dehydrogenase: zwf.
(2) D-Glucono-1,5-lactone 6-phosphate <=> 6-Phospho-D-gluconate. D-Glucono-1,5-lactone 6-phosphate + H2O <=> 6-Phospho-D-gluconate (R02035, EC 3.1.1.31). Catalysed by 6-phosphogluconolactonase: ykgB (C663_1339).
(3) 6-Phospho-D-gluconate <=> D-Ribulose 5-phosphate. 6-Phospho-D-gluconate + NADP+ <=> D-Ribulose 5-phosphate + CO2 + NADPH + H+ (R01528, EC 1.1.1.44). Catalysed by 6-phosphogluconate dehydrogenase: yqjI (C663_2267), yqeC (C663_2457), gntZ (C663_3924). Alternatively: 6-Phospho-D-gluconate + NAD+ <=> D-Ribulose 5-phosphate + CO2 + NADH + H+ (R10221, EC 1.1.1.343). Catalysed by 6-phosphogluconate dehydrogenase: yqjI, yqeC, gntZ.
(4) D-Ribulose 5-phosphate <=> D-Xylulose 5-phosphate (R01529, EC 5.1.3.1). Catalysed by ribulose-phosphate 3-epimerase: rpe (C663_1623).
(5) From the product of step 3: D-Ribulose 5-phosphate <=> D-Ribose 5-phosphate. D-Ribose 5-phosphate <=> D-Ribulose 5-phosphate (R01056, EC 5.3.1.6). Catalysed by ribose 5-phosphate isomerase B: ywlF (C663_3591).
(6) D-Ribose 5-phosphate + D-Xylulose 5-phosphate <=> Sedoheptulose 7-phosphate + D-Glyceraldehyde 3-phosphate. Sedoheptulose 7-phosphate + D-Glyceraldehyde 3-phosphate <=> D-Ribose 5-phosphate + D-Xylulose 5-phosphate (R01641, EC 2.2.1.1). Catalysed by transketolase: tkt (C663_1842).
(7) Sedoheptulose 7-phosphate + D-Glyceraldehyde 3-phosphate <=> D-Erythrose 4-phosphate + D-Fructose 6-phosphate (R08575, EC 2.2.1.2). Catalysed by transaldolase: tal (C663_3611).
(8) D-Erythrose 4-phosphate + D-Xylulose 5-phosphate <=> D-Fructose 6-phosphate + D-Glyceraldehyde 3-phosphate. D-Fructose 6-phosphate + D-Glyceraldehyde 3-phosphate <=> D-Erythrose 4-phosphate + D-Xylulose 5-phosphate (R01067, EC 2.2.1.1). Catalysed by transketolase: tkt.
(9) D-Fructose 6-phosphate <=> alpha-D-Glucose 6-phosphate. alpha-D-Glucose 6-phosphate <=> D-Fructose 6-phosphate (R13199, EC 5.3.1.9). Catalysed by glucose-6-phosphate isomerase: pgi (C663_2994).
(10) alpha-D-Glucose 6-phosphate <=> beta-D-Glucose 6-phosphate (R02739, EC 5.3.1.9). Catalysed by glucose-6-phosphate isomerase: pgi.

[Citrate cycle (TCA cycle, Krebs cycle) (module M00009, complete in this genome)]
(1) Acetyl-CoA + Oxaloacetate <=> Citrate. Citrate + CoA <=> Acetyl-CoA + H2O + Oxaloacetate (R00351, EC 2.3.3.1, 2.3.3.5). Catalysed by citrate synthase: citA (C663_0967), mmgD (C663_2295); 2-methylcitrate synthase: citZ (C663_2759).
(2) Citrate <=> Isocitrate. Citrate <=> cis-Aconitate + H2O (R01325, EC 4.2.1.3). Catalysed by aconitate hydratase A / 2-methylisocitrate dehydratase: citB (C663_1853). Then: Isocitrate <=> cis-Aconitate + H2O (R01900, EC 4.2.1.3). Catalysed by aconitate hydratase A / 2-methylisocitrate dehydratase: citB. Alternatively: Citrate <=> Isocitrate (R01324, EC 4.2.1.3). Catalysed by aconitate hydratase A / 2-methylisocitrate dehydratase: citB.
(3) Isocitrate <=> 2-Oxoglutarate. Isocitrate + NADP+ <=> Oxalosuccinate + NADPH + H+ (R01899, EC 1.1.1.42). Catalysed by isocitrate dehydrogenase: icd (C663_2758). Then: Oxalosuccinate <=> 2-Oxoglutarate + CO2 (R00268, EC 1.1.1.42). Catalysed by isocitrate dehydrogenase: icd. Alternatively: Isocitrate + NADP+ <=> 2-Oxoglutarate + CO2 + NADPH + H+ (R00267, EC 1.1.1.42). Catalysed by isocitrate dehydrogenase: icd.
(4) 2-Oxoglutarate + Enzyme N6-(lipoyl)lysine => [Dihydrolipoyllysine-residue succinyltransferase] S-succinyldihydrolipoyllysine. 2-Oxoglutarate + Thiamin diphosphate <=> 3-Carboxy-1-hydroxypropyl-ThPP + CO2 (R00621, EC 1.2.4.2). Catalysed by 2-oxoglutarate dehydrogenase E1 component: sucA (C663_1989). Then: 3-Carboxy-1-hydroxypropyl-ThPP + Enzyme N6-(lipoyl)lysine <=> [Dihydrolipoyllysine-residue succinyltransferase] S-succinyldihydrolipoyllysine + Thiamin diphosphate (R03316, EC 1.2.4.2). Catalysed by 2-oxoglutarate dehydrogenase E1 component: sucA. Alternatively: 2-Oxoglutarate + Enzyme N6-(lipoyl)lysine <=> [Dihydrolipoyllysine-residue succinyltransferase] S-succinyldihydrolipoyllysine + CO2 (R01700, EC 1.2.4.2). Catalysed by 2-oxoglutarate dehydrogenase E1 component: sucA.
(5) [Dihydrolipoyllysine-residue succinyltransferase] S-succinyldihydrolipoyllysine => Succinyl-CoA + Enzyme N6-(dihydrolipoyl)lysine. Succinyl-CoA + Enzyme N6-(dihydrolipoyl)lysine <=> CoA + [Dihydrolipoyllysine-residue succinyltransferase] S-succinyldihydrolipoyllysine (R02570, EC 2.3.1.61). Catalysed by 2-oxoglutarate dehydrogenase E2 component (dihydrolipoamide succinyltransferase): odhB (C663_1988).
(6) Enzyme N6-(dihydrolipoyl)lysine <=> Enzyme N6-(lipoyl)lysine. Enzyme N6-(dihydrolipoyl)lysine + NAD+ <=> Enzyme N6-(lipoyl)lysine + NADH + H+ (R07618, EC 1.8.1.4). Catalysed by dihydrolipoyl dehydrogenase: acoL (C663_0832), pdhD (C663_1504), lpdV (C663_2287).
(7) Succinyl-CoA <=> Succinate. ATP + Succinate + CoA <=> ADP + Orthophosphate + Succinyl-CoA (R00405, EC 6.2.1.5). Catalysed by succinyl-CoA synthetase alpha subunit: sucD (C663_1654); succinyl-CoA synthetase beta subunit: sucC (C663_1653).
(8) Succinate <=> Fumarate. Quinone + Succinate <=> Hydroquinone + Fumarate (R02164, EC 1.3.5.1). Catalysed by succinate dehydrogenase flavoprotein subunit: sdhA (C663_2688); succinate dehydrogenase iron-sulfur subunit: sdhB (C663_2687); succinate dehydrogenase cytochrome b subunit: sdhC (C663_2689).
(9) Fumarate <=> (S)-Malate. (S)-Malate <=> Fumarate + H2O (R01082, EC 4.2.1.2). Catalysed by fumarate hydratase, class II: fumC (C663_3167).
(10) (S)-Malate <=> Oxaloacetate. (S)-Malate + NAD+ <=> Oxaloacetate + NADH + H+ (R00342, EC 1.1.1.37). Catalysed by malate dehydrogenase: mdh (C663_2757).

[Valine/isoleucine biosynthesis, pyruvate => valine / 2-oxobutanoate => isoleucine (module M00019, complete in this genome)]
(1) Pyruvate <=> (S)-2-Acetolactate. (S)-2-Acetolactate + CO2 <=> 2 Pyruvate (R00226, EC 2.2.1.6). Catalysed by acetolactate synthase I/II/III large subunit: ilvB (C663_2674), alsS (C663_3496); acetolactate synthase I/III small subunit: ilvH (C663_2673).
(2) (S)-2-Acetolactate <=> 3-Hydroxy-3-methyl-2-oxobutanoic acid (R05071, EC 1.1.1.86). Catalysed by ketol-acid reductoisomerase: ilvC (C663_2672).
(3) 3-Hydroxy-3-methyl-2-oxobutanoic acid => (R)-2,3-Dihydroxy-3-methylbutanoate. (R)-2,3-Dihydroxy-3-methylbutanoate + NADP+ <=> 3-Hydroxy-3-methyl-2-oxobutanoic acid + NADPH + H+ (R04440, EC 1.1.1.86). Catalysed by ketol-acid reductoisomerase: ilvC.
* Alternative to steps 2-3: (S)-2-Acetolactate => (R)-2,3-Dihydroxy-3-methylbutanoate. (R)-2,3-Dihydroxy-3-methylbutanoate + NADP+ <=> (S)-2-Acetolactate + NADPH + H+ (R04439, EC 1.1.1.86). Catalysed by ketol-acid reductoisomerase: ilvC.
(4) (R)-2,3-Dihydroxy-3-methylbutanoate <=> 3-Methyl-2-oxobutanoic acid. (R)-2,3-Dihydroxy-3-methylbutanoate <=> 3-Methyl-2-oxobutanoic acid + H2O (R04441, EC 4.2.1.9). Catalysed by dihydroxy-acid dehydratase: ilvD (C663_2059).
(5) 3-Methyl-2-oxobutanoic acid <=> L-Valine. L-Valine + 2-Oxoglutarate <=> 3-Methyl-2-oxobutanoic acid + L-Glutamate (R01214, EC 2.6.1.42). Catalysed by branched-chain amino acid aminotransferase: ilvE (C663_0227), ywaA (C663_3768).
(6) New starting compound: 2-Oxobutanoate <=> (S)-2-Aceto-2-hydroxybutanoate. Pyruvate + 2-Oxobutanoate <=> (S)-2-Aceto-2-hydroxybutanoate + CO2 (R08648, EC 2.2.1.6). Catalysed by acetolactate synthase I/II/III large subunit: ilvB, alsS; acetolactate synthase I/III small subunit: ilvH.
(7) (S)-2-Aceto-2-hydroxybutanoate <=> (R)-3-Hydroxy-3-methyl-2-oxopentanoate (R05069, EC 1.1.1.86). Catalysed by ketol-acid reductoisomerase: ilvC.
(8) (R)-3-Hydroxy-3-methyl-2-oxopentanoate => (R)-2,3-Dihydroxy-3-methylpentanoate. (R)-2,3-Dihydroxy-3-methylpentanoate + NADP+ <=> (R)-3-Hydroxy-3-methyl-2-oxopentanoate + NADPH + H+ (R05068, EC 1.1.1.86). Catalysed by ketol-acid reductoisomerase: ilvC.
(9) (R)-2,3-Dihydroxy-3-methylpentanoate <=> (S)-3-Methyl-2-oxopentanoic acid. (R)-2,3-Dihydroxy-3-methylpentanoate <=> (S)-3-Methyl-2-oxopentanoic acid + H2O (R05070, EC 4.2.1.9). Catalysed by dihydroxy-acid dehydratase: ilvD.
(10) (S)-3-Methyl-2-oxopentanoic acid <=> L-Isoleucine. L-Isoleucine + 2-Oxoglutarate <=> (S)-3-Methyl-2-oxopentanoic acid + L-Glutamate (R02199, EC 2.6.1.42). Catalysed by branched-chain amino acid aminotransferase: ilvE, ywaA.

[Glycolysis (Embden-Meyerhof pathway), glucose => pyruvate (module M00001, complete in this genome)]
(1) alpha-D-Glucose <=> alpha-D-Glucose 6-phosphate. ATP + alpha-D-Glucose <=> ADP + alpha-D-Glucose 6-phosphate (R01786, EC 2.7.1.2). Catalysed by glucokinase: glcK (C663_2369).
(2) alpha-D-Glucose 6-phosphate <=> D-Fructose 6-phosphate. Reaction R13199 (pgi), as in step 9 of module M00004.
(3) D-Fructose 6-phosphate <=> D-Fructose 1,6-bisphosphate. ATP + D-Fructose 6-phosphate <=> ADP + D-Fructose 1,6-bisphosphate (R00756, EC 2.7.1.11). Catalysed by 6-phosphofructokinase 1: pfkA (C663_2764).
(4) D-Fructose 1,6-bisphosphate <=> Glycerone phosphate + D-Glyceraldehyde 3-phosphate (R01068, EC 4.1.2.13). Catalysed by fructose-bisphosphate aldolase, class II: fbaA (C663_3612).
(5) Glycerone phosphate <=> D-Glyceraldehyde 3-phosphate. D-Glyceraldehyde 3-phosphate <=> Glycerone phosphate (R01015, EC 5.3.1.1). Catalysed by triosephosphate isomerase (TIM): tpiA (C663_3272).
(6) D-Glyceraldehyde 3-phosphate <=> 3-Phospho-D-glyceroyl phosphate. D-Glyceraldehyde 3-phosphate + Orthophosphate + NAD+ <=> 3-Phospho-D-glyceroyl phosphate + NADH + H+ (R01061, EC 1.2.1.12, 1.2.1.59). Catalysed by glyceraldehyde 3-phosphate dehydrogenase (phosphorylating): gapA (C663_3274); glyceraldehyde-3-phosphate dehydrogenase (NAD(P)+) (phosphorylating): gapB (C663_2747). Alternatively: D-Glyceraldehyde 3-phosphate + Orthophosphate + NADP+ <=> 3-Phospho-D-glyceroyl phosphate + NADPH + H+ (R01063, EC 1.2.1.59). Catalysed by glyceraldehyde-3-phosphate dehydrogenase (NAD(P)+) (phosphorylating): gapB.
(7) 3-Phospho-D-glyceroyl phosphate <=> 3-Phospho-D-glycerate. ATP + 3-Phospho-D-glycerate <=> ADP + 3-Phospho-D-glyceroyl phosphate (R01512, EC 2.7.2.3). Catalysed by phosphoglycerate kinase: pgk (C663_3273).
(8) 3-Phospho-D-glycerate <=> 2-Phospho-D-glycerate. 2-Phospho-D-glycerate <=> 3-Phospho-D-glycerate (R01518, EC 5.4.2.12). Catalysed by 2,3-bisphosphoglycerate-independent phosphoglycerate mutase: gpmI (C663_3271).
(9) 2-Phospho-D-glycerate <=> Phosphoenolpyruvate. 2-Phospho-D-glycerate <=> Phosphoenolpyruvate + H2O (R00658, EC 4.2.1.11). Catalysed by enolase 1/2/3: eno (C663_3270).
(10) Phosphoenolpyruvate <=> Pyruvate. ATP + Pyruvate <=> ADP + Phosphoenolpyruvate (R00200, EC 2.7.1.40). Catalysed by pyruvate kinase: pyk (C663_2763).

[Lysine biosynthesis, acetyl-DAP pathway, aspartate => lysine (module M00525, complete in this genome)]
(1) L-Aspartate <=> 4-Phospho-L-aspartate. ATP + L-Aspartate <=> ADP + 4-Phospho-L-aspartate (R00480, EC 2.7.2.4). Catalysed by aspartate kinase: yclM (C663_0372), dapG (C663_1721), lysC (C663_2691).
(2) 4-Phospho-L-aspartate <=> L-Aspartate 4-semialdehyde. L-Aspartate 4-semialdehyde + Orthophosphate + NADP+ <=> 4-Phospho-L-aspartate + NADPH + H+ (R02291, EC 1.2.1.11). Catalysed by aspartate-semialdehyde dehydrogenase: asd (C663_1720).
(3) L-Aspartate 4-semialdehyde <=> (2S,4S)-4-Hydroxy-2,3,4,5-tetrahydrodipicolinate. L-Aspartate 4-semialdehyde + Pyruvate <=> (2S,4S)-4-Hydroxy-2,3,4,5-tetrahydrodipicolinate + H2O (R10147, EC 4.3.3.7). Catalysed by 4-hydroxy-tetrahydrodipicolinate synthase: dapA (C663_1722).
(4) (2S,4S)-4-Hydroxy-2,3,4,5-tetrahydrodipicolinate <=> 2,3,4,5-Tetrahydrodipicolinate. 2,3,4,5-Tetrahydrodipicolinate + NAD+ + H2O <=> (2S,4S)-4-Hydroxy-2,3,4,5-tetrahydrodipicolinate + NADH + H+ (R04198, EC 1.17.1.8). Catalysed by 4-hydroxy-tetrahydrodipicolinate reductase: dapB (C663_2122). Alternatively: 2,3,4,5-Tetrahydrodipicolinate + NADP+ + H2O <=> (2S,4S)-4-Hydroxy-2,3,4,5-tetrahydrodipicolinate + NADPH + H+ (R04199, EC 1.17.1.8). Catalysed by 4-hydroxy-tetrahydrodipicolinate reductase: dapB.
(5) 2,3,4,5-Tetrahydrodipicolinate <=> N-Acetyl-L-2-amino-6-oxopimelate. 2,3,4,5-Tetrahydrodipicolinate + Acetyl-CoA + H2O <=> N-Acetyl-L-2-amino-6-oxopimelate + CoA (R04364, EC 2.3.1.89). Catalysed by tetrahydrodipicolinate N-acetyltransferase: C663_1460.
(6) N-Acetyl-L-2-amino-6-oxopimelate <=> N6-Acetyl-LL-2,6-diaminoheptanedioate. N6-Acetyl-LL-2,6-diaminoheptanedioate + 2-Oxoglutarate <=> N-Acetyl-L-2-amino-6-oxopimelate + L-Glutamate (R04467, EC 2.6.1.-). Catalysed by aminotransferase: patA (C663_1443).
(7) N6-Acetyl-LL-2,6-diaminoheptanedioate <=> LL-2,6-Diaminoheptanedioate. N6-Acetyl-LL-2,6-diaminoheptanedioate + H2O <=> Acetate + LL-2,6-Diaminoheptanedioate (R02733, EC 3.5.1.47). Catalysed by N-acetyldiaminopimelate deacetylase: dapL (C663_1461).
(8) LL-2,6-Diaminoheptanedioate <=> meso-2,6-Diaminoheptanedioate (R02735, EC 5.1.1.7). Catalysed by diaminopimelate epimerase: dapF (C663_3075).
(9) meso-2,6-Diaminoheptanedioate <=> L-Lysine. meso-2,6-Diaminoheptanedioate <=> L-Lysine + CO2 (R00451, EC 4.1.1.20). Catalysed by diaminopimelate decarboxylase: lysA (C663_2213).

[Methionine biosynthesis, aspartate => homoserine => methionine (module M00017, complete in this genome)]
(1) L-Aspartate <=> 4-Phospho-L-aspartate. Reaction R00480 (yclM, dapG, lysC), as in step 1 of module M00525.
(2) 4-Phospho-L-aspartate <=> L-Aspartate 4-semialdehyde. Reaction R02291 (asd), as in step 2 of module M00525.
(3) L-Aspartate 4-semialdehyde <=> L-Homoserine. L-Homoserine + NAD+ <=> L-Aspartate 4-semialdehyde + NADH + H+ (R01773, EC 1.1.1.3). Catalysed by homoserine dehydrogenase: hom (C663_3084). Alternatively: L-Homoserine + NADP+ <=> L-Aspartate 4-semialdehyde + NADPH + H+ (R01775, EC 1.1.1.3). Catalysed by homoserine dehydrogenase: hom.
(4) L-Homoserine <=> O-Succinyl-L-homoserine. Succinyl-CoA + L-Homoserine <=> CoA + O-Succinyl-L-homoserine (R01777, EC 2.3.1.46). Catalysed by homoserine O-succinyltransferase/O-acetyltransferase: metA (C663_2063).
(5) O-Succinyl-L-homoserine <=> L-Cystathionine. O-Succinyl-L-homoserine + L-Cysteine <=> L-Cystathionine + Succinate (R03260, EC 2.5.1.48). Catalysed by cystathionine gamma-synthase: metB (C663_1216).
(6) From the product of step 3: L-Homoserine <=> O-Phospho-L-homoserine. ATP + L-Homoserine <=> ADP + O-Phospho-L-homoserine (R01771, EC 2.7.1.39). Catalysed by homoserine kinase: thrB (C663_3082).
(7) O-Phospho-L-homoserine <=> L-Cystathionine. Reaction R13363. No gene is listed for this step.
(8) L-Cystathionine <=> L-Homocysteine. L-Cystathionine + H2O <=> L-Homocysteine + Ammonia + Pyruvate (R01286, EC 4.4.1.13). Catalysed by cysteine-S-conjugate beta-lyase: patB (C663_3004).
(9) L-Homocysteine <=> L-Methionine. 5-Methyltetrahydrofolate + L-Homocysteine <=> Tetrahydrofolate + L-Methionine (R00946, EC 2.1.1.13). Catalysed by methionine synthase / methylenetetrahydrofolate reductase (NADH): yitJ (C663_1125). Alternatively: 5-Methyltetrahydropteroyltri-L-glutamate + L-Homocysteine <=> Tetrahydropteroyltri-L-glutamate + L-Methionine (R04405, EC 2.1.1.14). Catalysed by 5-methyltetrahydropteroyltriglutamate--homocysteine methyltransferase: metE (C663_1357).

[Riboflavin biosynthesis, plants and bacteria, GTP => riboflavin/FMN/FAD (module M00125, complete in this genome)]
(1) GTP <=> 2,5-Diamino-6-(5-phospho-D-ribosylamino)pyrimidin-4(3H)-one. GTP + 4 H2O <=> Formate + 2,5-Diamino-6-(5-phospho-D-ribosylamino)pyrimidin-4(3H)-one + 2 Orthophosphate (R00425, EC 3.5.4.25). Catalysed by 3,4-dihydroxy 2-butanone 4-phosphate synthase / GTP cyclohydrolase II: ribBA (C663_2203).
(2) 2,5-Diamino-6-(5-phospho-D-ribosylamino)pyrimidin-4(3H)-one <=> 5-Amino-6-(5'-phosphoribosylamino)uracil. 2,5-Diamino-6-(5-phospho-D-ribosylamino)pyrimidin-4(3H)-one + H2O <=> 5-Amino-6-(5'-phosphoribosylamino)uracil + Ammonia (R03459, EC 3.5.4.26). Catalysed by diaminohydroxyphosphoribosylaminopyrimidine deaminase / 5-amino-6-(5-phosphoribosylamino)uracil reductase: ribD (C663_2205).
(3) 5-Amino-6-(5'-phosphoribosylamino)uracil <=> 5-Amino-6-(5'-phospho-D-ribitylamino)uracil. 5-Amino-6-(5'-phospho-D-ribitylamino)uracil + NADP+ <=> 5-Amino-6-(5'-phosphoribosylamino)uracil + NADPH + H+ (R03458, EC 1.1.1.193). Catalysed by diaminohydroxyphosphoribosylaminopyrimidine deaminase / 5-amino-6-(5-phosphoribosylamino)uracil reductase: ribD.
(4) 5-Amino-6-(5'-phospho-D-ribitylamino)uracil <=> 5-Amino-6-(1-D-ribitylamino)uracil. 5-Amino-6-(5'-phospho-D-ribitylamino)uracil + H2O <=> 5-Amino-6-(1-D-ribitylamino)uracil + Orthophosphate (R07280, EC 3.1.3.104). Catalysed by 5-amino-6-(5-phospho-D-ribitylamino)uracil phosphatase: ycsE (C663_0399), yitU (C663_1140), ywtE (C663_3479).
(5) New starting compound: D-Ribulose 5-phosphate <=> L-3,4-Dihydroxybutan-2-one 4-phosphate. D-Ribulose 5-phosphate <=> L-3,4-Dihydroxybutan-2-one 4-phosphate + Formate (R07281, EC 4.1.99.12). Catalysed by 3,4-dihydroxy 2-butanone 4-phosphate synthase / GTP cyclohydrolase II: ribBA.
(6) 5-Amino-6-(1-D-ribitylamino)uracil + L-3,4-Dihydroxybutan-2-one 4-phosphate <=> 6,7-Dimethyl-8-(D-ribityl)lumazine. 5-Amino-6-(1-D-ribitylamino)uracil + L-3,4-Dihydroxybutan-2-one 4-phosphate <=> 6,7-Dimethyl-8-(D-ribityl)lumazine + 2 H2O + Orthophosphate (R04457, EC 2.5.1.78). Catalysed by 6,7-dimethyl-8-ribityllumazine synthase: ribH (C663_2202).
(7) 6,7-Dimethyl-8-(D-ribityl)lumazine <=> Riboflavin. 2 6,7-Dimethyl-8-(D-ribityl)lumazine <=> Riboflavin + 5-Amino-6-(1-D-ribitylamino)uracil (R00066, EC 2.5.1.9). Catalysed by riboflavin synthase: ribE (C663_2204).
(8) Riboflavin <=> FMN. ATP + Riboflavin <=> ADP + FMN (R00549, EC 2.7.1.26). Catalysed by riboflavin kinase: ribR (C663_2777); riboflavin kinase / FMN adenylyltransferase: ribC (C663_1713).
(9) FMN <=> FAD. ATP + FMN <=> Diphosphate + FAD (R00161, EC 2.7.7.2). Catalysed by riboflavin kinase / FMN adenylyltransferase: ribC.

[Gluconeogenesis, oxaloacetate => fructose-6P (module M00003, complete in this genome)]
(1) Oxaloacetate <=> Phosphoenolpyruvate. ATP + Oxaloacetate <=> ADP + Phosphoenolpyruvate + CO2 (R00341, EC 4.1.1.49). Catalysed by phosphoenolpyruvate carboxykinase (ATP): pckA (C663_2905).
(2) Phosphoenolpyruvate <=> 2-Phospho-D-glycerate. Reaction R00658 (eno), as in step 9 of module M00001.
(3) 2-Phospho-D-glycerate <=> 3-Phospho-D-glycerate. Reaction R01518 (gpmI), as in step 8 of module M00001.
(4) 3-Phospho-D-glycerate <=> 3-Phospho-D-glyceroyl phosphate. Reaction R01512 (pgk), as in step 7 of module M00001.
(5) 3-Phospho-D-glyceroyl phosphate <=> D-Glyceraldehyde 3-phosphate. Reaction R01061 (gapA, gapB), as in step 6 of module M00001. Alternatively: Reaction R01063 (gapB), as in step 6 of module M00001.
(6) D-Glyceraldehyde 3-phosphate <=> Glycerone phosphate. Reaction R01015 (tpiA), as in step 5 of module M00001.
(7) Glycerone phosphate + D-Glyceraldehyde 3-phosphate <=> D-Fructose 1,6-bisphosphate. Reaction R01068 (fbaA), as in step 4 of module M00001.
(8) D-Fructose 1,6-bisphosphate <=> D-Fructose 6-phosphate. D-Fructose 1,6-bisphosphate + H2O <=> D-Fructose 6-phosphate + Orthophosphate (R00762, EC 3.1.3.11). Catalysed by fructose-1,6-bisphosphatase II: ywjI (C663_3609); fructose-1,6-bisphosphatase III: fbp (C663_3933).

[C5 isoprenoid biosynthesis, non-mevalonate pathway (module M00096, complete in this genome)]
(1) D-Glyceraldehyde 3-phosphate + Pyruvate <=> 1-Deoxy-D-xylulose 5-phosphate. Pyruvate + D-Glyceraldehyde 3-phosphate <=> 1-Deoxy-D-xylulose 5-phosphate + CO2 (R05636, EC 2.2.1.7). Catalysed by 1-deoxy-D-xylulose-5-phosphate synthase: dxs (C663_2309).
(2) 1-Deoxy-D-xylulose 5-phosphate <=> 2-C-Methyl-D-erythritol 4-phosphate. 2-C-Methyl-D-erythritol 4-phosphate + NADP+ <=> 1-Deoxy-D-xylulose 5-phosphate + NADPH + H+ (R05688, EC 1.1.1.267). Catalysed by 1-deoxy-D-xylulose-5-phosphate reductoisomerase: dxr (C663_1701).
